One subsystem of AGORA2 Salmonella enterica subsp enterica serovar Heidelberg str CFSAN00326, a genome-scale metabolic model of Salmonella enterica subsp enterica serovar Heidelberg str CFSAN00326, version 2.01: 14 reactions and 15 genes.

1. 3-Hydroxyphenylacetate,NADH:oxygen oxidoreductase (3-hydroxylating), EC 1.14.13.3
   3-Hydroxyphenylacetate + H+ + NADH + O2 => (3,4-dihydroxyphenyl)acetate + H2O + NAD+  (cytosol)
   Genes: CFSAN00326_RS28355

2. 3,4-dihydroxyphenylacetate 2,3-dioxygenase, EC 1.13.11.15
   (3,4-dihydroxyphenyl)acetate + O2 => 5-Carboxymethyl-2-hydroxymuconate semialdehyde + H+  (cytosol)
   Genes: CFSAN00326_RS28375

3. 4 carboxy 2 hydroxymuconate 6 semialdehyde dehydrogenase, EC 1.1.1.312
   5-Carboxymethyl-2-hydroxymuconate semialdehyde + H2O + NAD+ => 5-Carboxymethyl-2-hydroxymuconate + 2 H+ + NADH  (cytosol)
   Genes: CFSAN00326_RS28370

4. 5 carboxymethyl 2 hydroxymuconate delta isomerase, EC 5.3.3.10
   5-Carboxymethyl-2-hydroxymuconate <=> 5-Carboxy-2-oxohept-3-enedioate  (cytosol)
   Genes: CFSAN00326_RS28380

5. 5 carboxy 2 oxohept 3 enedioate decarboxylation, EC 4.1.1.68
   5-Carboxy-2-oxohept-3-enedioate + H+ => 2-Hydroxyhepta-2-4-dienedioate + CO2  (cytosol)
   Genes: CFSAN00326_RS28365

6. 2-hydroxyhepta-2,4-diene-1,7-dioate isomerase, EC 4.1.1.68
   2-Hydroxyhepta-2-4-dienedioate <=> 2-Oxohept-3-ene-1,7-dioate  (cytosol)
   Genes: CFSAN00326_RS28365

7. 2-oxo-hept-3-ene-1,7-dioate hydratase, EC 4.2.1.-
   2-Oxohept-3-ene-1,7-dioate + H2O => 2,4-Dihydroxyhept-2-enedioate  (cytosol)
   Genes: CFSAN00326_RS28385

8. 2,4-dihydroxyhept-2-ene-1,7-dioic acid aldolase, EC 4.1.2.52
   2,4-Dihydroxyhept-2-enedioate => Pyruvate + Succinic semialdehyde  (cytosol)
   Genes: CFSAN00326_RS28390

9. 4-hydroxyphenylacetate,nadh[c]:oxygen oxidoreductase (3-hydroxylating), EC 1.14.13.3
   4-hydroxyphenylacetate + H+ + NADH + O2 => (3,4-dihydroxyphenyl)acetate + H2O + NAD+  (cytosol)
   Genes: CFSAN00326_RS28355

10. Arogenate dehydrogenase (NAD+), EC 1.3.1.43
   L-Arogenate + NAD+ <=> CO2 + NADH + L-tyrosine  (cytosol)
   Genes: 1182168.3.2957_10_23.peg

11. 2-iminoacetate synthase
   S-Adenosyl-L-methionine + NADPH + L-tyrosine <=> 5-Deoxyadenosine + H+ + Iminoglycine + L-methionine + NADP+ + p-Cresol  (cytosol)
   Genes: 1182168.3.3404.peg

12. Tyrosine Transaminase, EC 2.6.1.1, 2.6.1.5, 2.6.1.57, 2.6.1.9
   2-Oxoglutarate + L-tyrosine <=> 3-(4-hydroxyphenyl)pyruvate + L-glutamate  (cytosol)
   Genes: 1182168.3.2192_20.peg or 1182168.3.2853_21.peg or 1182168.3.3282_16.peg or 1182168.3.3956_21.peg or 1182168.3.767_21.peg

13. prephenate dehydrogenase, EC 1.3.1.12
   NAD+ + Prephenate => 3-(4-hydroxyphenyl)pyruvate + CO2 + NADH  (cytosol)
   Genes: 1182168.3.2957_10_23.peg

14. PrephenateNADP+ oxidoreductase(decarboxylating), EC 1.3.1.13
   NADP+ + Prephenate => 3-(4-hydroxyphenyl)pyruvate + CO2 + NADPH  (cytosol)
   Genes: CFSAN00326_RS37980

Subsystem: Tyrosine metabolism